L_lactis_NZ9000 (DriesClose/Validation-PaRMMoSaHN): peptidoglycan cross-bridge biosynthesis IV (Weissella viridescens)
Organism: an organism or community that the file does not name
4 reactions and 1 gene.

reaction | equation | compartment | EC | gene rule | PMID
L-Alanyl-tRNA:UDP-N-acetylmuramoyl-L-alanyl-D-glutamyl-L-lysyl-D- | 5 Glycyl-tRNA(Gly) + Undecaprenyl-diphospho-N-acetylmuramoyl-(N-acetylglucosamine)-L-alanyl-D-glutaminyl-L-lysyl-D-alanyl-D-alanine ⇌ 5 H+ + 5 tRNA(Gly) + Undecaprenyl-diphospho-N-acetylmuramoyl-(N-acetylglucosamine)-L- alanyl-D-glutaminyl-L-lysyl-(glycyl)5-D-alanyl-D-alanine | cytosol | 2.3.2.10 | KDHFCO_12210 | -
L-Alanyl-tRNA:UDP-N-acetylmuramoyl-L-alanyl-D-glutamyl-L-lysyl-D- | 5 Glycyl-tRNA(Gly) + Undecaprenyl-diphospho-N-acetylmuramoyl-(N-acetylglucosamine)-L-alanyl-D-isoglutaminyl-L-lysyl-D-alanyl-D-alanine ⇌ 4 H+ + 5 tRNA(Gly) + Undecaprenyl-diphospho-N-acetylmuramoyl-(N-acetylglucosamine)-L- alanyl-D-isoglutaminyl-L-lysyl-(glycyl)5-D-alanyl-D-alanine | cytosol | 2.3.2.10 | KDHFCO_12210 | -
L-Alanyl-tRNA:UDP-N-acetylmuramoyl-L-alanyl-D-glutamyl-L-lysyl-D- | 5 Glycyl-tRNA(Gly) + Undecaprenyl-diphospho-N-acetylmuramoyl-(N-acetylglucosamine)-L-alanyl-D-glutaminyl-meso-2,6-diaminopimeloyl-D-alanyl-D-alanine ⇌ 5 H+ + 5 tRNA(Gly) + Undecaprenyl-diphospho-N-acetylmuramoyl-(N-acetylglucosamine)-L- alanyl-D-glutaminyl-meso-2,6-diaminopimeloyl-(glycyl)5-D-alanyl-D- alanine | cytosol | 2.3.2.10 | KDHFCO_12210 | -
L-alanyl-tRNA:undecaprenyl-diphospho-N-acetylmuramoyl-(N-acetylglucosamine)-L-alanyl-gamma-D-glutamyl-L-lysyl-D-alanyl-D-alanine N6-alanyltransferase | 2 H+ + Undecaprenyl-diphospho-N-acetylmuramoyl-(N-acetylglucosamine)-L-alanyl-gamma-D-glutamyl-L-lysyl-D-alanyl-D-alanine + L-Alanyl-tRNA ⇌ tRNA(Ala) + Undecaprenyl-diphospho-N-acetylmuramoyl-(N-acetylglucosamine)-L-alanyl-gamma-D-glutamyl-L-lysyl-(L-alanyl)-D-alanyl-D-alanine | cytosol | 2.3.2.10 | KDHFCO_12210 | -